One subsystem of EMBL GEMs Mageeibacillus indolicus UPII9 5, a genome-scale metabolic model of Mageeibacillus indolicus UPII9 5: 7 reactions and 8 genes.
The model file names no subsystems; reactions are grouped by the subsystem or pathway that their identifiers have in BiGG, VMH, KEGG or MetaCyc, so a group may be only a fragment of its pathway.

reaction | equation | compartment | EC | gene rule | PMID
Glucose 6 phosphate isomerase | D-Glucose 6-phosphate ⇌ Beta D glucose 6 phosphate | cytosol | 5.3.1.9 | WP_012993471.1 | -
Ribose-5-phosphate isomerase | Alpha-D-Ribose 5-phosphate ⇌ D-Ribulose 5-phosphate | cytosol | 5.3.1.6 | WP_012992910.1 | -
Ribulose 5-phosphate 3-epimerase | D-Ribulose 5-phosphate ⇌ D-Xylulose 5-phosphate | cytosol | 5.1.3.1 | WP_012993173.1 | -
Transketolase | Alpha-D-Ribose 5-phosphate + D-Xylulose 5-phosphate ⇌ Glyceraldehyde 3-phosphate + Sedoheptulose 7-phosphate | cytosol | 2.2.1.1 | WP_012992716.1 and WP_012992717.1 | -
Transketolase | D-Erythrose 4-phosphate + D-Xylulose 5-phosphate ⇌ D-Fructose 6-phosphate + Glyceraldehyde 3-phosphate | cytosol | 2.2.1.1 | WP_012992716.1 and WP_012992717.1 | -
Phosphofructokinase (s7p) | ATP + Sedoheptulose 7-phosphate → ADP + H+ + Sedoheptulose 1,7-bisphosphate | cytosol | 2.7.1.11 | WP_012993187.1 or WP_012993452.1 | -
Sedoheptulose 1,7-bisphosphate D-glyceraldehyde-3-phosphate-lyase | Sedoheptulose 1,7-bisphosphate ⇌ Dihydroxyacetone phosphate + D-Erythrose 4-phosphate | cytosol | 4.1.2.13 | WP_012993842.1 | -

Subsystem: Pentose phosphate pathway